Path2Models BMID000000141414: Fatty acid biosynthesis
Organism: Legionella pneumophila serogroup 1 (strain 2300/99 Alcoy)
45 reactions and 24 genes.
The model assigns no subsystems; reactions are grouped by the KEGG pathway of their KEGG reaction, so a group may be only a fragment of its pathway. Arrows are two-way because the pipeline did not curate directions.

- H(+) + But-2-enoyl-[acyl-carrier protein] + NADPH ⇌ Butyryl-[acp] + NADP(+) in the intracellular. Butyryl-[acyl-carrier protein]:malonyl-CoA C-acyltransferase(decarboxylating, oxoacyl- and enoyl-reducing and thioester-hydrolysing) (EC 1.3.1.10), encoded by lpa_00572 or lpa_02680.
- CO(2) + 3-Oxohexanoyl-[acp] + holo-[acyl-carrier protein] ⇌ carboxyacetyl-[acyl-carrier protein] + Butyryl-[acp] in the intracellular. butyryl-[acyl-carrier protein]:malonyl-[acyl-carrier-protein] C-acyltransferase (decarboxylating) (EC 2.3.1.179, 2.3.1.180, 2.3.1.41, 2.3.1.85, 2.3.1.86), encoded by lpa_02054 or lpa_00151 or lpa_00575 or lpa_00576.
- H(+) + NADH(2-) + But-2-enoyl-[acyl-carrier protein] ⇌ Butyryl-[acp] + NAD(+) in the intracellular. Butyryl-[acyl-carrier protein]:malonyl-CoA C-acyltransferase(decarboxylating, oxoacyl- and enoyl-reducing) (EC 1.3.1.9, 2.3.1.86), encoded by lpa_02680 or lpa_00572.
- H(+) + NADH(2-) + (2E)-Octadecenoyl-[acp] ⇌ Octadecanoyl-[acyl-carrier protein] + NAD(+) in the intracellular. R07765 (EC 1.3.1.93), encoded by lpa_02680.
- Oleoyl-[acyl-carrier protein] + 2 H2O + an oxidized electron acceptor ⇌ Octadecanoyl-[acyl-carrier protein] + AH2 + dioxygen in the intracellular. Acyl-[acyl-carrier-protein],hydrogen-donor:oxygen oxidoreductase (EC 1.14.19.2), encoded by lpa_00440 or lpa_00882.
- H(+) + NADH(2-) + trans-Hexadec-2-enoyl-[acp] ⇌ NAD(+) + palmitoyl-[acyl-carrier protein] in the intracellular. Hexadecanoyl-[acyl-carrier protein]:malonyl-CoA C-acyltransferase(decarboxylating, oxoacyl- and enoyl-reducing) (EC 1.3.1.9, 2.3.1.86), encoded by lpa_02680 or lpa_00572.
- H(+) + trans-Hexadec-2-enoyl-[acp] + NADPH ⇌ NADP(+) + palmitoyl-[acyl-carrier protein] in the intracellular. Hexadecanoyl-[acyl-carrier protein:malonyl-CoA C-acyltransferase(decarboxylating, oxoacyl- and enoyl-reducing and thioester-hydrolysing) (EC 1.3.1.10, 2.3.1.85), encoded by lpa_00572 or lpa_02680.
- CO(2) + 3-Oxostearoyl-[acp] + holo-[acyl-carrier protein] ⇌ carboxyacetyl-[acyl-carrier protein] + palmitoyl-[acyl-carrier protein] in the intracellular. R07762 (EC 2.3.1.179, 2.3.1.199, 2.3.1.41), encoded by lpa_02054 or lpa_00151 or lpa_00575 or lpa_00576.
- acetyl-[acyl-carrier protein] + carboxyacetyl-[acyl-carrier protein] ⇌ acetoacetyl-[acyl-carrier protein] + CO(2) + holo-[acyl-carrier protein] in the intracellular. Acyl-[acyl-carrier-protein]:malonyl-[acyl-carrier-protein] C-acyltransferase (decarboxylating) (EC 2.3.1.179, 2.3.1.180, 2.3.1.41, 2.3.1.85, 2.3.1.86), encoded by lpa_02050 or lpa_02357 or lpa_03202 or lpa_03209 or lpa_00151 or lpa_00575 or lpa_00576 or lpa_02054.
- CoA + acetyl-[acyl-carrier protein] ⇌ acetyl-CoA(4-) + holo-[acyl-carrier protein] in the intracellular. acetyl-CoA:[acyl-carrier-protein] S-acetyltransferase (EC 2.3.1.179, 2.3.1.180, 2.3.1.38, 2.3.1.41, 2.3.1.85, 2.3.1.86), encoded by lpa_02050 or lpa_02357 or lpa_03202 or lpa_03209.
- CO(2) + 3-oxopalmitoyl-[acyl-carrier protein] + holo-[acyl-carrier protein] ⇌ carboxyacetyl-[acyl-carrier protein] + myristoyl-[acyl-carrier protein] in the intracellular. Tetradecanoyl-[acyl-carrier protein]:malonyl-[acyl-carrier-protein] C-acyltransferase (decarboxylating) (EC 2.3.1.179, 2.3.1.180, 2.3.1.41, 2.3.1.85, 2.3.1.86), encoded by lpa_02054 or lpa_00151 or lpa_00575 or lpa_00576.
- CO(2) + 3-Oxotetradecanoyl-[acp] + holo-[acyl-carrier protein] ⇌ carboxyacetyl-[acyl-carrier protein] + a dodecanoyl-[acp] in the intracellular. dodecanoyl-[acyl-carrier-protein]:malonyl-[acyl-carrier-protein] C-acyltransferase (decarboxylating) (EC 2.3.1.179, 2.3.1.180, 2.3.1.41, 2.3.1.85, 2.3.1.86), encoded by lpa_02054 or lpa_00151 or lpa_00575 or lpa_00576.
- H(+) + trans-Dodec-2-enoyl-[acp] + NADPH ⇌ NADP(+) + a dodecanoyl-[acp] in the intracellular. Dodecanoyl-[acyl-carrier protein]: malonyl-CoA C-acyltransferase(decarboxylating, oxoacyl- and enoyl-reducing and thioester-hydrolysing) (EC 1.3.1.10, 2.3.1.85), encoded by lpa_00572 or lpa_02680.
- H(+) + NADH(2-) + trans-Dodec-2-enoyl-[acp] ⇌ a dodecanoyl-[acp] + NAD(+) in the intracellular. Dodecanoyl-[acyl-carrier protein]:malonyl-CoA C-acyltransferase(decarboxylating, oxoacyl- and enoyl-reducing) (EC 1.3.1.9, 2.3.1.86), encoded by lpa_02680 or lpa_00572.
- H2O + a dodecanoyl-[acp] ⇌ H(+) + laurate + holo-[acyl-carrier protein] in the intracellular. Dodecanoyl-[acyl-carrier-protein] hydrolase (EC 3.1.2.14, 3.1.2.21), no gene assigned.
- CO(2) + 3-Oxododecanoyl-[acp] + holo-[acyl-carrier protein] ⇌ decanoyl-[acyl-carrier protein] + carboxyacetyl-[acyl-carrier protein] in the intracellular. Decanoyl-[acyl-carrier protein]:malonyl-[acyl-carrier-protein] C-acyltransferase (decarboxylating) (EC 2.3.1.179, 2.3.1.180, 2.3.1.41, 2.3.1.85, 2.3.1.86), encoded by lpa_02054 or lpa_00151 or lpa_00575 or lpa_00576.
- H(+) + trans-Dec-2-enoyl-[acp] + NADPH ⇌ decanoyl-[acyl-carrier protein] + NADP(+) in the intracellular. Decanoyl-[acyl-carrier protein]:malonyl-CoA C-acyltransferase(decarboxylating, oxoacyl- and enoyl-reducing and thioester-hydrolysing) (EC 1.3.1.10, 2.3.1.85), encoded by lpa_00572 or lpa_02680.
- H(+) + NADH(2-) + trans-Dec-2-enoyl-[acp] ⇌ decanoyl-[acyl-carrier protein] + NAD(+) in the intracellular. Decanoyl-[acyl-carrier protein]:malonyl-CoA C-acyltransferase(decarboxylating, oxoacyl- and enoyl-reducing) (EC 1.3.1.9, 2.3.1.86), encoded by lpa_02680 or lpa_00572.
- H(+) + NADH(2-) + trans-Tetradec-2-enoyl-[acp] ⇌ myristoyl-[acyl-carrier protein] + NAD(+) in the intracellular. Tetradecanoyl-[acyl-carrier protein]:malonyl-CoA C-acyltransferase(decarboxylating, oxoacyl- and enoyl-reducing) (EC 1.3.1.9, 2.3.1.86), encoded by lpa_02680 or lpa_00572.
- H(+) + trans-Tetradec-2-enoyl-[acp] + NADPH ⇌ NADP(+) + myristoyl-[acyl-carrier protein] in the intracellular. Tetradecanoyl-[acyl-carrier protein]:malonyl-CoA C-acyltransferase(decarboxylating, oxoacyl- and enoyl-reducing and thioester-hydrolysing) (EC 1.3.1.10, 2.3.1.85), encoded by lpa_00572 or lpa_02680.
- H(+) + trans-Oct-2-enoyl-[acp] + NADPH ⇌ NADP(+) + octanoyl-[acyl-carrier protein] in the intracellular. Octanoyl-[acyl-carrier protein]:malonyl-CoA C-acyltransferase(decarboxylating, oxoacyl- and enoyl-reducing and thioester-hydrolysing) (EC 1.3.1.10, 2.3.1.85), encoded by lpa_00572 or lpa_02680.
- H(+) + trans-Hex-2-enoyl-[acp] + NADPH ⇌ Hexanoyl-[acp] + NADP(+) in the intracellular. Hexanoyl-[acyl-carrier protein]:oxoacyl- and enoyl-reducing and thioester-hydrolysing) (EC 1.3.1.10, 2.3.1.85), encoded by lpa_00572 or lpa_02680.
- CO(2) + 3-Oxooctanoyl-[acp] + holo-[acyl-carrier protein] ⇌ carboxyacetyl-[acyl-carrier protein] + Hexanoyl-[acp] in the intracellular. hexanoyl-[acyl-carrier protein]:malonyl-[acyl-carrier-protein] C-acyltransferase (decarboxylating) (EC 2.3.1.179, 2.3.1.180, 2.3.1.41, 2.3.1.85, 2.3.1.86), encoded by lpa_02054 or lpa_00151 or lpa_00575 or lpa_00576.
- H(+) + NADH(2-) + trans-Hex-2-enoyl-[acp] ⇌ Hexanoyl-[acp] + NAD(+) in the intracellular. Hexanoyl-[acyl-carrier protein]:malonyl-CoA C-acyltransferase(decarboxylating, oxoacyl- and enoyl-reducing) (EC 1.3.1.9, 2.3.1.86), encoded by lpa_02680 or lpa_00572.
- H(+) + NADH(2-) + trans-Oct-2-enoyl-[acp] ⇌ NAD(+) + octanoyl-[acyl-carrier protein] in the intracellular. Octanoyl-[acyl-carrier protein]:malonyl-CoA C-acyltransferase(decarboxylating, oxoacyl- and enoyl-reducing) (EC 1.3.1.9, 2.3.1.86), encoded by lpa_02680 or lpa_00572.
- CO(2) + 3-Oxodecanoyl-[acp] + holo-[acyl-carrier protein] ⇌ carboxyacetyl-[acyl-carrier protein] + octanoyl-[acyl-carrier protein] in the intracellular. Octanoyl-[acyl-carrier protein]:malonyl-[acyl-carrier-protein] C-acyltransferase (decarboxylating) (EC 2.3.1.179, 2.3.1.180, 2.3.1.41, 2.3.1.85, 2.3.1.86), encoded by lpa_02054 or lpa_00151 or lpa_00575 or lpa_00576.
- CoA + carboxyacetyl-[acyl-carrier protein] ⇌ malonyl-CoA(5-) + holo-[acyl-carrier protein] in the intracellular. Malonyl-CoA:[acyl-carrier-protein] S-malonyltransferase (EC 2.3.1.0, 2.3.1.39, 2.3.1.85, 2.3.1.86), encoded by lpa_02051.
- H(+) + malonyl-CoA(5-) + ADP + phosphate ⇌ acetyl-CoA(4-) + ATP + bicarbonate in the intracellular. Acetyl-CoA:carbon-dioxide ligase (ADP-forming) (EC 6.4.1.2), encoded by lpa_00709 or lpa_00710 or lpa_01199 or lpa_01982.
- H(+) + 3-Oxostearoyl-[acp] + NADPH ⇌ 3-Hydroxyoctadecanoyl-[acp] + NADP(+) in the intracellular. R07763 (EC 1.1.1.100), encoded by lpa_02052 or lpa_03207 or lpa_03407.
- H2O + (2E)-Octadecenoyl-[acp] ⇌ 3-Hydroxyoctadecanoyl-[acp] in the intracellular. R07764 (EC 4.2.1.134), encoded by lpa_00768.
- H(+) + 3-oxopalmitoyl-[acyl-carrier protein] + NADPH ⇌ (3R)-3-Hydroxypalmitoyl-[acyl-carrier protein] + NADP(+) in the intracellular. (3R)-3-Hydroxypalmitoyl-[acyl-carrier-protein]:NADP+ oxidoreductase (EC 1.1.1.100, 2.3.1.85, 2.3.1.86), encoded by lpa_02052 or lpa_03207 or lpa_03407.
- H2O + trans-Hexadec-2-enoyl-[acp] ⇌ (3R)-3-Hydroxypalmitoyl-[acyl-carrier protein] in the intracellular. (3R)-3-Hydroxypalmitoyl-[acyl-carrier-protein] hydro-lyase (EC 2.3.1.85, 2.3.1.86, 4.2.1.59, 4.2.1.61), encoded by lpa_00768.
- H(+) + 3-Oxotetradecanoyl-[acp] + NADPH ⇌ (3R)-3-Hydroxytetradecanoyl-[acyl-carrier protein] + NADP(+) in the intracellular. (3R)-3-Hydroxytetradecanoyl-[acyl-carrier-protein]:NADP+ oxidoreductase (EC 1.1.1.100, 2.3.1.85, 2.3.1.86), encoded by lpa_02052 or lpa_03207 or lpa_03407.
- H2O + trans-Tetradec-2-enoyl-[acp] ⇌ (3R)-3-Hydroxytetradecanoyl-[acyl-carrier protein] in the intracellular. (3R)-3-Hydroxypalmitoyl-[acyl-carrier-protein] hydro-lyase (EC 2.3.1.85, 2.3.1.86, 4.2.1.59, 4.2.1.61), encoded by lpa_00768.
- H(+) + 3-Oxododecanoyl-[acp] + NADPH ⇌ (R)-3-Hydroxydodecanoyl-[acp] + NADP(+) in the intracellular. (3R)-3-Hydroxydodecanoyl-[acyl-carrier-protein]:NADP+ oxidoreductase (EC 1.1.1.100, 2.3.1.85, 2.3.1.86), encoded by lpa_02052 or lpa_03207 or lpa_03407.
- H2O + trans-Dodec-2-enoyl-[acp] ⇌ (R)-3-Hydroxydodecanoyl-[acp] in the intracellular. (3R)-3-Hydroxybutanoyl-[acyl-carrier-protein] hydro-lyase (EC 2.3.1.85, 2.3.1.86, 4.2.1.58, 4.2.1.59, 4.2.1.60, 4.2.1.61), encoded by lpa_00768.
- H(+) + 3-Oxodecanoyl-[acp] + NADPH ⇌ (3R)-3-Hydroxydecanoyl-[acyl-carrier protein] + NADP(+) in the intracellular. (3R)-3-Hydroxydecanoyl-[acyl-carrier-protein]:NADP+ oxidoreductase (EC 1.1.1.100, 2.3.1.85, 2.3.1.86), encoded by lpa_02052 or lpa_03207 or lpa_03407.
- H2O + trans-Dec-2-enoyl-[acp] ⇌ (3R)-3-Hydroxydecanoyl-[acyl-carrier protein] in the intracellular. (3R)-3-Hydroxybutanoyl-[acyl-carrier-protein] hydro-lyase (EC 2.3.1.85, 2.3.1.86, 4.2.1.58, 4.2.1.59, 4.2.1.60, 4.2.1.61), encoded by lpa_00768.
- H(+) + 3-Oxooctanoyl-[acp] + NADPH ⇌ (3R)-3-Hydroxyoctanoyl-[acyl-carrier protein] + NADP(+) in the intracellular. (3R)-3-Hydroxyoctanoyl-[acyl-carrier-protein]:NADP+ oxidoreductase (EC 1.1.1.100, 2.3.1.85, 2.3.1.86), encoded by lpa_02052 or lpa_03207 or lpa_03407.
- H2O + trans-Oct-2-enoyl-[acp] ⇌ (3R)-3-Hydroxyoctanoyl-[acyl-carrier protein] in the intracellular. (3R)-3-Hydroxybutanoyl-[acyl-carrier-protein] hydro-lyase (EC 2.3.1.85, 2.3.1.86, 4.2.1.58, 4.2.1.59, 4.2.1.61), encoded by lpa_00768.
- H(+) + 3-Oxohexanoyl-[acp] + NADPH ⇌ (R)-3-Hydroxyhexanoyl-[acp] + NADP(+) in the intracellular. (3R)-3-Hydroxyhexanoyl-[acyl-carrier-protein]:NADP+ oxidoreductase (EC 1.1.1.100, 2.3.1.85, 2.3.1.86), encoded by lpa_02052 or lpa_03207 or lpa_03407.
- H2O + trans-Hex-2-enoyl-[acp] ⇌ (R)-3-Hydroxyhexanoyl-[acp] in the intracellular. (3R)-3-Hydroxybutanoyl-[acyl-carrier-protein] hydro-lyase (EC 2.3.1.85, 2.3.1.86, 4.2.1.58, 4.2.1.59), encoded by lpa_00768.
- H(+) + acetoacetyl-[acyl-carrier protein] + NADPH ⇌ NADP(+) + (3R)-3-Hydroxybutanoyl-[acyl-carrier protein] in the intracellular. (3R)-3-Hydroxybutanoyl-[acyl-carrier protein]:NADP+ oxidoreductase (EC 1.1.1.100, 2.3.1.85, 2.3.1.86), encoded by lpa_02052 or lpa_03207 or lpa_03407.
- H2O + But-2-enoyl-[acyl-carrier protein] ⇌ (3R)-3-Hydroxybutanoyl-[acyl-carrier protein] in the intracellular. (3R)-3-Hydroxybutanoyl-[acyl-carrier-protein] hydro-lyase (EC 4.2.1.58, 4.2.1.59), encoded by lpa_00768.
- diphosphate(3-) + AMP + palmitoyl-CoA ⇌ palmitate + CoA + ATP in the intracellular. Palmitate:CoA ligase (AMP-forming) (EC 6.2.1.12, 6.2.1.3), encoded by lpa_02256 or lpa_03204 or MetaCyc_GHRR_2361_MONOMER.